Gut microbiome atlas model msp_0050: Pyruvate metabolism
Organism: Anaerobutyricum hallii (metagenomic species pangenome msp_0050)
14 reactions.
The model file names no subsystems; reactions are grouped by the subsystem or pathway that their identifiers have in BiGG, VMH, KEGG or MetaCyc, so a group may be only a fragment of its pathway.

1. (S)-Lactate:ferricytochrome-c 2-oxidoreductase (rxn00145), EC 1.1.2.3
   2 Cytochrome c3+ + L-Lactate -> Pyruvate + 2 H+ + 2 Cytochrome c2+  (cytosol)

2. ATP:pyruvate,water phosphotransferase (rxn00147), EC 2.7.9.2
   H2O + ATP + Pyruvate -> Phosphate + AMP + Phosphoenolpyruvate + H+  (cytosol)

3. ATP:pyruvate,orthophosphate phosphotransferase (rxn00151), EC 2.7.9.1
   PPi + AMP + Phosphoenolpyruvate -> ATP + Phosphate + Pyruvate + H+  (cytosol)

4. Acetyl-CoA:formate C-acetyltransferase (rxn00157), EC 2.3.1.54
   CoA + Pyruvate -> Acetyl-CoA + Formate  (cytosol)

5. (S)-Malate:NADP+ oxidoreductase(oxaloacetate-decarboxylating) (rxn00159), EC 1.1.1.38, 1.1.1.39, 1.1.1.40, 4.1.1.3
   NAD + L-Malate <-> NADH + CO2 + Pyruvate  (cytosol)

6. (S)-Malate:NADP+ oxidoreductase(oxaloacetate-decarboxylating) (rxn00161), EC 1.1.1.38, 1.1.1.39, 1.1.1.40, 4.1.1.3
   NADP + L-Malate <-> NADPH + CO2 + Pyruvate  (cytosol)

7. (R)-Lactate:NAD+ oxidoreductase (rxn00500), EC 1.1.1.28
   NADH + Pyruvate + H+ -> NAD + D-Lactate  (cytosol)

8. NTP:pyruvate O2-phosphotransferase (rxn01667), EC 2.7.1.40
   Phosphoenolpyruvate + NDP -> Pyruvate + NTP  (cytosol)

9. Oxaloacetate carboxy-lyase (rxn00162), EC 4.1.1.3
   Oxaloacetate + H+ -> CO2 + Pyruvate  (cytosol)

10. Acetyl adenylate:CoA ligase (AMP-forming) (rxn00176), EC 6.2.1.1
   CoA + Acetyl adenylate -> AMP + Acetyl-CoA  (cytosol)

11. Acetate:CoA ligase (AMP-forming) (rxn00226), EC 6.2.1.1
   PPi + Acetyl adenylate -> ATP + Acetate + H+  (cytosol)

12. Acetyl phosphate phosphohydrolase (rxn00227), EC 3.6.1.7
   H2O + Acetylphosphate -> Phosphate + Acetate + 2 H+  (cytosol)

13. S-(2-Hydroxyacyl)glutathione hydrolase (rxn01274), EC 3.1.2.6
   H2O + (R)-S-Lactoylglutathione -> GSH + H+ + D-Lactate  (cytosol)

14. (R)-S-Lactoylglutathione methylglyoxal-lyase (isomerizing) (rxn01834), EC 4.4.1.5
   (R)-S-Lactoylglutathione -> GSH + 2-Oxopropanal  (cytosol)